Lactobacillus salivarius strain SGL 03 (Tjmoutinho/Lactobacillus): D-Glutamine and D-glutamate metabolism
Organism: Ligilactobacillus salivarius
3 reactions and 3 genes.
The model file names no subsystems; reactions are grouped by the subsystem or pathway that their identifiers have in BiGG, VMH, KEGG or MetaCyc, so a group may be only a fragment of its pathway.

- L-Glutamate <=> D-Glutamate in the cytosol. glutamate racemase (EC 5.1.1.3), encoded by 1624__SBML_DOTrSBML_DOT__peg_._1103 or 1624__SBML_DOTrSBML_DOT__peg_._1080.
- ATP + D-Glutamate + UDP-N-acetylmuramoyl-L-alanine => ADP + Phosphate + H+ + UDP-N-acetylmuramoyl-L-alanyl-D-glutamate in the cytosol. UDP-N-acetylmuramoyl-L-alanine:D-glutamate ligase(ADP-forming) (EC 6.3.2.9), encoded by 1624__SBML_DOTrSBML_DOT__peg_._860.
- ATP + L-Alanine + UDP-MurNAc => ADP + Phosphate + H+ + UDP-N-acetylmuramoyl-L-alanine in the cytosol. UDP-N-acetylmuramate:L-alanine ligase (ADP-forming) (EC 6.3.2.8), no gene assigned.